NAD metabolism in Salmonella enterica subsp enterica serovar Heidelberg str 41579
Subsystem of AGORA2 Salmonella enterica subsp enterica serovar Heidelberg str 41579, a genome-scale metabolic model of Salmonella enterica subsp enterica serovar Heidelberg str 41579, version 2.01. It holds 21 reactions and 30 genes.

1. L-aspartate oxidase, EC 1.4.3.16
   L-aspartate + H2O + O2 => Hydrogen peroxide + Ammonium + Oxaloacetate  (cytosol)
   Genes: WP_000989177.1 or SEEH1579_RS33765

2. L-aspartate oxidase, EC 1.4.3.16
   L-aspartate + Fumarate => H+ + Iminoaspartate + Succinate  (cytosol)

3. quinolinate synthase, EC 4.1.99.-
   Dihydroxyacetone phosphate + Iminoaspartate => 2 H2O + phosphate + quinolinate(2-)  (cytosol)
   Genes: 1124937.3.563.peg or 1124937.3.564.peg

4. Nicotinate-Nucleotide Diphosphorylase (Carboxylating), EC 2.4.2.19
   2 H+ + 5-Phospho-alpha-D-ribose 1-diphosphate + quinolinate(2-) => CO2 + Nicotinate D-ribonucleotide + Diphosphate  (cytosol)
   Genes: 1124937.3.4382.peg

5. Nicotinate-Nucleotide Adenylyltransferase, EC 2.7.7.1, 2.7.7.18
   ATP + H+ + Nicotinate D-ribonucleotide => Deamino-NAD+ + Diphosphate  (cytosol)
   Genes: 1124937.3.458.peg

6. NAD synthase (nh3), EC 6.3.1.5, 6.3.5.1
   ATP + Deamino-NAD+ + Ammonium => AMP + H+ + NAD+ + Diphosphate  (cytosol)
   Genes: 1124937.3.1762.peg

7. NAD Synthase (Glutamine-Hydrolysing), EC 6.3.5.1
   ATP + Deamino-NAD+ + L-glutamine + H2O => AMP + L-glutamate + H+ + NAD+ + Diphosphate  (cytosol)
   Genes: WP_000970046.1

8. Deamino-NAD+ Nucleotidohydrolase, EC 3.6.1.9
   Deamino-NAD+ + H2O <=> AMP + 2 H+ + Nicotinate D-ribonucleotide  (cytosol)
   Genes: WP_000750754.1

9. Nicotinate-nucleotide dimethylbenzimidazole phosphoribosyltransferase, EC 2.4.2.21
   5,6-Dimethylbenzimidazole + Nicotinate D-ribonucleotide => N1-(5-Phospho-alpha-D-ribosyl)-5,6-dimethylbenzimidazole + H+ + Nicotinate  (cytosol)
   Genes: SEEH1579_RS39730 or WP_001193983.1

10. NAPRTase, EC 2.4.2.11
   H+ + Nicotinate + 5-Phospho-alpha-D-ribose 1-diphosphate => Nicotinate D-ribonucleotide + Diphosphate  (cytosol)
   Genes: SEEH1579_RS29260 or WP_000191413.1

11. Nicotinate D-Ribonucleotide Phosphohydrolase, EC 3.1.3.-, 3.1.3.5
   H2O + Nicotinate D-ribonucleotide => Nicotinate D-ribonucleoside + phosphate  (cytosol)
   Genes: SEEH1579_RS31090 or SEEH1579_RS26595

12. nucleotide phosphatase, EC 2.4.2.1
   H+ + Nicotinate + alpha-D-Ribose 1-phosphate <=> Nicotinate D-ribonucleoside + phosphate  (cytosol)
   Genes: SEEH1579_RS46805 or (WP_001119748.1 or WP_000224870.1)

13. L-aspartate oxidase, EC 1.4.3.16
   L-aspartate + O2 => Hydrogen peroxide + H+ + Iminoaspartate  (cytosol)
   Genes: 1124937.3.1845.peg

14. NAD diphosphatase, EC 3.6.1.22, 3.6.1.9
   H2O + NAD+ => AMP + 2 H+ + NMN  (cytosol)
   Genes: WP_000750754.1

15. nicotinamide-nucleotide adenylyltransferase, EC 2.7.7.1, 2.7.7.18
   ATP + H+ + NMN => NAD+ + Diphosphate  (cytosol)
   Genes: SEEH1579_RS46855 or SEEH1579_RS27330

16. NMN phosphatase, EC 3.1.3.2
   ADP + H+ + NMN => ATP + N-Ribosylnicotinamide  (cytosol)
   Genes: SEEH1579_RS46855 or SEEH1579_RS47160

17. Purine-Nucleoside Phosphorylase, EC 2.4.2.-, 2.4.2.1
   phosphate + N-Ribosylnicotinamide <=> H+ + Nicotinamide + alpha-D-Ribose 1-phosphate  (cytosol)
   Genes: SEEH1579_RS46805 or (WP_000224870.1 or WP_001119748.1)

18. nicotinamidase, EC 3.5.1.19
   H2O + Nicotinamide => Nicotinate + Ammonium  (cytosol)
   Genes: SEEH1579_RS33295

19. NAD Kinase, EC 2.7.1.23
   ATP + NAD+ => ADP + H+ + NADP+  (cytosol)
   Genes: SEEH1579_RS48675 or SEEH1579_RS32930

20. NAD kinase (dTTP), EC 2.7.1.23
   dTTP + NAD+ => dTDP + H+ + NADP+  (cytosol)
   Genes: SEEH1579_RS48675 or SEEH1579_RS32930

21. NAD(P) transhydrogenase (B-specific), EC 1.6.1.1
   NAD+ + NADPH <=> NADH + NADP+  (cytosol)
   Genes: (SEEH1579_RS31020 or WP_001120791.1) or SEEH1579_RS35695 or (SEEH1579_RS35700 or WP_000014056.1)